AGORA2 Escherichia coli DEC11A: Transport, periplasmatic (part 1 of 6)
Organism: Escherichia coli DEC11A
1148 reactions.

1. 1,5-Diaminopentane diffusion extracellular to periplasm (15DAPtex)
   1,5-Diaminopentane [extracellular space] <=> 1,5-Diaminopentane [periplasm]

2. Lysine/Cadaverine antiporter, periplasmatic (CADVtpp)
   1,5-Diaminopentane [cytosol] + proton [periplasm] + L-lysine [periplasm] <=> 1,5-Diaminopentane [periplasm] + proton [cytosol] + L-lysine [cytosol]

3. L-lysine reversible transport via proton symport, periplasmatic (LYSt2rpp)
   proton [periplasm] + L-lysine [periplasm] <=> proton [cytosol] + L-lysine [cytosol]

4. L-lysine transport out via proton antiport (cytoplasm to extracellular), periplasmatic (LYSt3pp)
   proton [periplasm] + L-lysine [cytosol] => proton [cytosol] + L-lysine [periplasm]

5. L-lysine diffusion extracellular to periplasm (LYS_Ltex)
   L-lysine [extracellular space] <=> L-lysine [periplasm]

6. 1,5-Diaminopentane (cadaverine) export, periplasmatic (15DAPtpp)
   1,5-Diaminopentane [cytosol] => 1,5-Diaminopentane [periplasm]

7. 1-hydroxy S-ibuprofen-glucuronide diffusion extracellular to periplasm (1HIBUPGLU_Stex)
   1-hydroxy S-ibuprofen-glucuronide [extracellular space] <=> 1-hydroxy S-ibuprofen-glucuronide [periplasm]

8. Glucuronate transport in via proton symport (in),1-hydroxy S-ibuprofen-glucuronide, periplasmatic (1HIBUPGLU_St2pp)
   1-hydroxy S-ibuprofen-glucuronide [periplasm] + proton [periplasm] => 1-hydroxy S-ibuprofen-glucuronide [cytosol] + proton [cytosol]

9. beta-glucuronidase reaction product export,1-hydroxy S-ibuprofen, periplasmatic (1HIBUP_Stepp)
   1-hydroxy S-ibuprofen [cytosol] => 1-hydroxy S-ibuprofen [periplasm]

10. 1-hydroxy S-ibuprofen diffusion extracellular to periplasm (1HIBUP_Stex)
   1-hydroxy S-ibuprofen [extracellular space] <=> 1-hydroxy S-ibuprofen [periplasm]

11. 1-OH-midazolam-glucuronide diffusion extracellular to periplasm (1HMDGLUCtex)
   1-OH-midazolam-glucuronide [extracellular space] <=> 1-OH-midazolam-glucuronide [periplasm]

12. Glucuronate transport in via proton symport 1-OH-midazolam-glucuronide, periplasmatic (1HMDGLUCt2pp)
   1-OH-midazolam-glucuronide [periplasm] + proton [periplasm] => 1-OH-midazolam-glucuronide [cytosol] + proton [cytosol]

13. beta-glucuronidase reaction product export 1-OH-midazolam, periplasmatic (1OHMDZtepp)
   1-OH-midazolam [cytosol] => 1-OH-midazolam [periplasm]

14. 1-OH-midazolam diffusion extracellular to periplasm (1OHMDZtex)
   1-OH-midazolam [extracellular space] <=> 1-OH-midazolam [periplasm]

15. 2-Dehydro-3-deoxy-D-gluconate diffusion extracellular to periplasm (2DDGLCNtex)
   2-Dehydro-3-deoxy-D-gluconate [extracellular space] <=> 2-Dehydro-3-deoxy-D-gluconate [periplasm]

16. 2-dehydro-3-deoxy-D-gluconate transport via proton symport, reversible, periplasmatic (DDGLCNt2rpp)
   2-Dehydro-3-deoxy-D-gluconate [periplasm] + proton [periplasm] <=> 2-Dehydro-3-deoxy-D-gluconate [cytosol] + proton [cytosol]

17. 2-Demethylmenaquinone 8 diffusion extracellular to periplasm (2DMMQ8tex)
   2-Demethylmenaquinone 8 [extracellular space] <=> 2-Demethylmenaquinone 8 [periplasm]

18. 2-Demethylmenaquinone 8 uptake via ABC transporter, periplasmatic (2DMMQ8abcpp)
   2-Demethylmenaquinone 8 [periplasm] + ATP [cytosol] + Water [cytosol] => 2-Demethylmenaquinone 8 [cytosol] + ADP [cytosol] + proton [cytosol] + hydrogenphosphate [cytosol]

19. 2-hydroxy-atorvastatin-acyl-glucuronide diffusion extracellular to periplasm (2HATVACIDGLUCtex)
   2-hydroxy-atorvastatin-acyl-glucuronide [extracellular space] <=> 2-hydroxy-atorvastatin-acyl-glucuronide [periplasm]

20. Glucuronate transport in via proton symport 2-hydroxy-atorvastatin-acyl-glucuronide, periplasmatic (2HATVACIDGLUCt2pp)
   2-hydroxy-atorvastatin-acyl-glucuronide [periplasm] + proton [periplasm] => 2-hydroxy-atorvastatin-acyl-glucuronide [cytosol] + proton [cytosol]

21. beta-glucuronidase reaction product export 2-hydroxy-atorvastatin-acid / ortho-hydroxy-atorvastatin acid, periplasmatic (2HATVACIDtepp)
   2-hydroxy-atorvastatin-acid / ortho-hydroxy-atorvastatin acid [cytosol] => 2-hydroxy-atorvastatin-acid / ortho-hydroxy-atorvastatin acid [periplasm]

22. 2-hydroxy-atorvastatin-acid / ortho-hydroxy-atorvastatin acid diffusion extracellular to periplasm (2HATVACIDtex)
   2-hydroxy-atorvastatin-acid / ortho-hydroxy-atorvastatin acid [extracellular space] <=> 2-hydroxy-atorvastatin-acid / ortho-hydroxy-atorvastatin acid [periplasm]

23. 2-hydroxy-atorvastatin-lactone-glucuronide diffusion extracellular to periplasm (2HATVLACGLUCtex)
   2-hydroxy-atorvastatin-lactone-glucuronide [extracellular space] <=> 2-hydroxy-atorvastatin-lactone-glucuronide [periplasm]

24. Glucuronate transport in via proton symport 2-hydroxy-atorvastatin-lactone-glucuronide, periplasmatic (2HATVLACGLUCt2pp)
   2-hydroxy-atorvastatin-lactone-glucuronide [periplasm] + proton [periplasm] => 2-hydroxy-atorvastatin-lactone-glucuronide [cytosol] + proton [cytosol]

25. beta-glucuronidase reaction product export 2-hydroxy-atorvastatin-lactone / ortho-hydroxy-atorvastatin lactone, periplasmatic (2HATVLACtepp)
   2-hydroxy-atorvastatin-lactone / ortho-hydroxy-atorvastatin lactone [cytosol] => 2-hydroxy-atorvastatin-lactone / ortho-hydroxy-atorvastatin lactone [periplasm]

26. 2-hydroxy-atorvastatin-lactone / ortho-hydroxy-atorvastatin lactone diffusion extracellular to periplasm (2HATVLACtex)
   2-hydroxy-atorvastatin-lactone / ortho-hydroxy-atorvastatin lactone [extracellular space] <=> 2-hydroxy-atorvastatin-lactone / ortho-hydroxy-atorvastatin lactone [periplasm]

27. 2-hydroxy S-ibuprofen-glucuronide diffusion extracellular to periplasm (2HIBUPGLU_Stex)
   2-hydroxy S-ibuprofen-glucuronide [extracellular space] <=> 2-hydroxy S-ibuprofen-glucuronide [periplasm]

28. Glucuronate transport in via proton symport (in),2-hydroxy S-ibuprofen-glucuronide, periplasmatic (2HIBUPGLU_St2pp)
   2-hydroxy S-ibuprofen-glucuronide [periplasm] + proton [periplasm] => 2-hydroxy S-ibuprofen-glucuronide [cytosol] + proton [cytosol]

29. beta-glucuronidase reaction product export,2-hydroxy-S-ibuprofen, periplasmatic (2HIBUP_Stepp)
   2-hydroxy-S-ibuprofen [cytosol] => 2-hydroxy-S-ibuprofen [periplasm]

30. 2-hydroxy-S-ibuprofen diffusion extracellular to periplasm (2HIBUP_Stex)
   2-hydroxy-S-ibuprofen [extracellular space] <=> 2-hydroxy-S-ibuprofen [periplasm]

31. 2-Hydroxyphenylacetate diffusion extracellular to periplasm (2HYOXPLACtex)
   2-Hydroxyphenylacetate [extracellular space] <=> 2-Hydroxyphenylacetate [periplasm]

32. 2-Hydroxyphenylacetate transport in via proton symport reversible, periplasmatic (2HYOXPLACt2rpp)
   2-Hydroxyphenylacetate [periplasm] + proton [periplasm] <=> 2-Hydroxyphenylacetate [cytosol] + proton [cytosol]

33. 2-Oxobutanoate diffusion extracellular to periplasm (2OBUTtex)
   2-Oxobutanoate [extracellular space] <=> 2-Oxobutanoate [periplasm]

34. 2-Oxobutanoate transport via proton symport, reversible, periplasmatic (2OBUTt2rpp)
   2-Oxobutanoate [periplasm] + proton [periplasm] <=> 2-Oxobutanoate [cytosol] + proton [cytosol]

35. 2-Hydroxy Carbamazepine Glucuronide diffusion extracellular to periplasm (2OH_CBZ_GLCtex)
   2-Hydroxy Carbamazepine Glucuronide [extracellular space] <=> 2-Hydroxy Carbamazepine Glucuronide [periplasm]

36. Glucuronate transport in via proton symport 2-Hydroxy Carbamazepine Glucuronide, periplasmatic (2OH_CBZ_GLCt2pp)
   2-Hydroxy Carbamazepine Glucuronide [periplasm] + proton [periplasm] => 2-Hydroxy Carbamazepine Glucuronide [cytosol] + proton [cytosol]

37. beta-glucuronidase reaction product export 2-Hydroxycarbamazepine, periplasmatic (2OH_CBZtepp)
   2-Hydroxycarbamazepine [cytosol] => 2-Hydroxycarbamazepine [periplasm]

38. 2-Hydroxycarbamazepine diffusion extracellular to periplasm (2OH_CBZtex)
   2-Hydroxycarbamazepine [extracellular space] <=> 2-Hydroxycarbamazepine [periplasm]

39. 2-Hydroxymetronidazole Glucuronide diffusion extracellular to periplasm (2OH_MTZ_GLCtex)
   2-Hydroxymetronidazole Glucuronide [extracellular space] <=> 2-Hydroxymetronidazole Glucuronide [periplasm]

40. Glucuronate transport in via proton symport 2-Hydroxymetronidazole Glucuronide, periplasmatic (2OH_MTZ_GLCt2pp)
   2-Hydroxymetronidazole Glucuronide [periplasm] + proton [periplasm] => 2-Hydroxymetronidazole Glucuronide [cytosol] + proton [cytosol]

41. beta-glucuronidase reaction product export 2-Hydroxymetronidazole, periplasmatic (2OH_MTZtepp)
   2-Hydroxymetronidazole [cytosol] => 2-Hydroxymetronidazole [periplasm]

42. 2-Hydroxymetronidazole diffusion extracellular to periplasm (2OH_MTZtex)
   2-Hydroxymetronidazole [extracellular space] <=> 2-Hydroxymetronidazole [periplasm]

43. (3,4-dihydroxyphenyl)acetate diffusion extracellular to periplasm (34DHPHAtex)
   (3,4-dihydroxyphenyl)acetate [extracellular space] <=> (3,4-dihydroxyphenyl)acetate [periplasm]

44. (3,4-dihydroxyphenyl)acetate transport in via proton symport reversible, periplasmatic (34DHPHAt2rpp)
   (3,4-dihydroxyphenyl)acetate [periplasm] + proton [periplasm] <=> (3,4-dihydroxyphenyl)acetate [cytosol] + proton [cytosol]

45. L-dopa diffusion extracellular to periplasm (34DHPHEtex)
   L-dopa [extracellular space] <=> L-dopa [periplasm]

46. L-Dopa/Dopamine antiport, periplasmatic (DOPA34DHPHEtpp)
   L-dopa [periplasm] + Dopamine [cytosol] <=> L-dopa [cytosol] + Dopamine [periplasm]

47. Dopamine diffusion extracellular to periplasm (DOPAtex)
   Dopamine [extracellular space] <=> Dopamine [periplasm]

48. 3-hydroxy S-ibuprofen-glucuronide diffusion extracellular to periplasm (3HIBUPGLU_Stex)
   3-hydroxy S-ibuprofen-glucuronide [extracellular space] <=> 3-hydroxy S-ibuprofen-glucuronide [periplasm]

49. Glucuronate transport in via proton symport (in),3-hydroxy S-ibuprofen-glucuronide, periplasmatic (3HIBUPGLU_St2pp)
   3-hydroxy S-ibuprofen-glucuronide [periplasm] + proton [periplasm] => 3-hydroxy S-ibuprofen-glucuronide [cytosol] + proton [cytosol]

50. beta-glucuronidase reaction product export,3-hydroxy S-ibuprofen, periplasmatic (3HIBUP_Stepp)
   3-hydroxy S-ibuprofen [cytosol] => 3-hydroxy S-ibuprofen [periplasm]

51. 3-hydroxy S-ibuprofen diffusion extracellular to periplasm (3HIBUP_Stex)
   3-hydroxy S-ibuprofen [extracellular space] <=> 3-hydroxy S-ibuprofen [periplasm]

52. 3-Hydroxyphenylacetate diffusion extracellular to periplasm (3HPHACtex)
   3-Hydroxyphenylacetate [extracellular space] <=> 3-Hydroxyphenylacetate [periplasm]

53. 3-Hydroxyphenylacetate transport in via proton symport reversible, periplasmatic (33HPHACt2rpp)
   3-Hydroxyphenylacetate [periplasm] + proton [periplasm] <=> 3-Hydroxyphenylacetate [cytosol] + proton [cytosol]

54. beta-glucuronidase reaction product export 3-methoxy-acetaminophen, periplasmatic (3MEACMPtepp)
   3-methoxy-acetaminophen [cytosol] => 3-methoxy-acetaminophen [periplasm]

55. 3-methoxy-acetaminophen diffusion extracellular to periplasm (3MEACMPtex)
   3-methoxy-acetaminophen [extracellular space] <=> 3-methoxy-acetaminophen [periplasm]

56. 3-Hydroxy Carbamazepine Glucuronide diffusion extracellular to periplasm (3OH_CBZ_GLCtex)
   3-Hydroxy Carbamazepine Glucuronide [extracellular space] <=> 3-Hydroxy Carbamazepine Glucuronide [periplasm]

57. Glucuronate transport in via proton symport 3-Hydroxy Carbamazepine Glucuronide, periplasmatic (3OH_CBZ_GLCt2pp)
   3-Hydroxy Carbamazepine Glucuronide [periplasm] + proton [periplasm] => 3-Hydroxy Carbamazepine Glucuronide [cytosol] + proton [cytosol]

58. beta-glucuronidase reaction product export 3-Hydroxycarbamazepine, periplasmatic (3OH_CBZtepp)
   3-Hydroxycarbamazepine [cytosol] => 3-Hydroxycarbamazepine [periplasm]

59. 3-Hydroxycarbamazepine diffusion extracellular to periplasm (3OH_CBZtex)
   3-Hydroxycarbamazepine [extracellular space] <=> 3-Hydroxycarbamazepine [periplasm]

60. 3-Hydroxydesloratadine Glucuronide diffusion extracellular to periplasm (3OH_DLOR_GLCtex)
   3-Hydroxydesloratadine Glucuronide [extracellular space] <=> 3-Hydroxydesloratadine Glucuronide [periplasm]

61. Glucuronate transport in via proton symport 3-Hydroxydesloratadine Glucuronide, periplasmatic (3OH_DLOR_GLCt2pp)
   3-Hydroxydesloratadine Glucuronide [periplasm] + proton [periplasm] => 3-Hydroxydesloratadine Glucuronide [cytosol] + proton [cytosol]

62. beta-glucuronidase reaction product export 3-Hydroxydesloratadine, periplasmatic (3OH_DLORtepp)
   3-Hydroxydesloratadine [cytosol] => 3-Hydroxydesloratadine [periplasm]

63. 3-Hydroxydesloratadine diffusion extracellular to periplasm (3OH_DLORtex)
   3-Hydroxydesloratadine [extracellular space] <=> 3-Hydroxydesloratadine [periplasm]

64. 3-Hydroxy N-Desethylamiodarone Glucuronide (3-Hydroxy_MDEA_Glc) (M15) diffusion extracellular to periplasm (3OH_MDEA_GLCtex)
   3-Hydroxy N-Desethylamiodarone Glucuronide (3-Hydroxy_MDEA_Glc) (M15) [extracellular space] <=> 3-Hydroxy N-Desethylamiodarone Glucuronide (3-Hydroxy_MDEA_Glc) (M15) [periplasm]

65. Glucuronate transport in via proton symport 3-Hydroxy N-Desethylamiodarone Glucuronide (3-Hydroxy_MDEA_Glc) (M15), periplasmatic (3OH_MDEA_GLCt2pp)
   3-Hydroxy N-Desethylamiodarone Glucuronide (3-Hydroxy_MDEA_Glc) (M15) [periplasm] + proton [periplasm] => 3-Hydroxy N-Desethylamiodarone Glucuronide (3-Hydroxy_MDEA_Glc) (M15) [cytosol] + proton [cytosol]

66. beta-glucuronidase reaction product export 3-Hydroxy N-Desethylamiodarone (3-Hydroxy_MDEA) (M8), periplasmatic (3OH_MDEAtepp)
   3-Hydroxy N-Desethylamiodarone (3-Hydroxy_MDEA) (M8) [cytosol] => 3-Hydroxy N-Desethylamiodarone (3-Hydroxy_MDEA) (M8) [periplasm]

67. 3-Hydroxy N-Desethylamiodarone (3-Hydroxy_MDEA) (M8) diffusion extracellular to periplasm (3OH_MDEAtex)
   3-Hydroxy N-Desethylamiodarone (3-Hydroxy_MDEA) (M8) [extracellular space] <=> 3-Hydroxy N-Desethylamiodarone (3-Hydroxy_MDEA) (M8) [periplasm]

68. 3-Hydroxymorphinan O-Glucuronide diffusion extracellular to periplasm (3OH_MXN_GLCtex)
   3-Hydroxymorphinan O-Glucuronide [extracellular space] <=> 3-Hydroxymorphinan O-Glucuronide [periplasm]

69. Glucuronate transport in via proton symport 3-Hydroxymorphinan O-Glucuronide, periplasmatic (3OH_MXN_GLCt2pp)
   3-Hydroxymorphinan O-Glucuronide [periplasm] + proton [periplasm] => 3-Hydroxymorphinan O-Glucuronide [cytosol] + proton [cytosol]

70. beta-glucuronidase reaction product export 3-Hydroxymorphinan, periplasmatic (3OH_MXNtepp)
   3-Hydroxymorphinan [cytosol] => 3-Hydroxymorphinan [periplasm]

71. 3-Hydroxymorphinan diffusion extracellular to periplasm (3OH_MXNtex)
   3-Hydroxymorphinan [extracellular space] <=> 3-Hydroxymorphinan [periplasm]

72. 4-Aminobutanoate diffusion extracellular to periplasm (4ABUTtex)
   4-Aminobutanoate [extracellular space] <=> 4-Aminobutanoate [periplasm]

73. 4-aminobutyrate reversible transport in via proton symport, irreversible, periplasmatic (ABUTt2pp)
   4-Aminobutanoate [periplasm] + proton [periplasm] => 4-Aminobutanoate [cytosol] + proton [cytosol]

74. 4-aminobutyrate/glutamate antiport, periplasmatic (GLUABUTt7pp)
   4-Aminobutanoate [cytosol] + L-glutamate [periplasm] <=> 4-Aminobutanoate [periplasm] + L-glutamate [cytosol]

75. 4-Aminobenzoate diffusion extracellular to periplasm (4ABZtex)
   4-Aminobenzoate [extracellular space] <=> 4-Aminobenzoate [periplasm]

76. 4-aminobenzoic acid transport via proton symport, periplasmatic (4ABZt2pp)
   4-Aminobenzoate [periplasm] + proton [periplasm] => 4-Aminobenzoate [cytosol] + proton [cytosol]

77. 4-Dehydroxytempol 1-O-Glucuronide diffusion extracellular to periplasm (4DH_TPNO_1GLCtex)
   4-Dehydroxytempol 1-O-Glucuronide [extracellular space] <=> 4-Dehydroxytempol 1-O-Glucuronide [periplasm]

78. Glucuronate transport in via proton symport 4-Dehydroxytempol 1-O-Glucuronide, periplasmatic (4DH_TPNO_1GLCt2pp)
   4-Dehydroxytempol 1-O-Glucuronide [periplasm] + proton [periplasm] => 4-Dehydroxytempol 1-O-Glucuronide [cytosol] + proton [cytosol]

79. beta-glucuronidase reaction product export 4-Dehydroxytempol, periplasmatic (4DH_TPNOtepp)
   4-Dehydroxytempol [cytosol] => 4-Dehydroxytempol [periplasm]

80. 4-Dehydroxytempol diffusion extracellular to periplasm (4DH_TPNOtex)
   4-Dehydroxytempol [extracellular space] <=> 4-Dehydroxytempol [periplasm]

81. 4-OH-midazolam-glucuronide diffusion extracellular to periplasm (4HMDGLUCtex)
   4-OH-midazolam-glucuronide [extracellular space] <=> 4-OH-midazolam-glucuronide [periplasm]

82. Glucuronate transport in via proton symport 4-OH-midazolam-glucuronide, periplasmatic (4HMDGLUCt2pp)
   4-OH-midazolam-glucuronide [periplasm] + proton [periplasm] => 4-OH-midazolam-glucuronide [cytosol] + proton [cytosol]

83. (4-hydroxyphenyl)acetaldehyde diffusion extracellular to periplasm (4HOXPACDtex)
   (4-hydroxyphenyl)acetaldehyde [extracellular space] <=> (4-hydroxyphenyl)acetaldehyde [periplasm]

84. (4-hydroxyphenyl)acetaldehyde transport in via proton symport reversible, periplasmatic (4HOXPACDt2rpp)
   (4-hydroxyphenyl)acetaldehyde [periplasm] + proton [periplasm] <=> (4-hydroxyphenyl)acetaldehyde [cytosol] + proton [cytosol]

85. beta-glucuronidase reaction product export 4-OH-midazolam, periplasmatic (4OHMDZtepp)
   4-OH-midazolam [cytosol] => 4-OH-midazolam [periplasm]

86. 4-OH-midazolam diffusion extracellular to periplasm (4OHMDZtex)
   4-OH-midazolam [extracellular space] <=> 4-OH-midazolam [periplasm]

87. 4-Hydroxydiclofenac Glucuronide diffusion extracellular to periplasm (4OH_DCF_GLCtex)
   4-Hydroxydiclofenac Glucuronide [extracellular space] <=> 4-Hydroxydiclofenac Glucuronide [periplasm]

88. Glucuronate transport in via proton symport 4-Hydroxydiclofenac Glucuronide, periplasmatic (4OH_DCF_GLCt2pp)
   4-Hydroxydiclofenac Glucuronide [periplasm] + proton [periplasm] => 4-Hydroxydiclofenac Glucuronide [cytosol] + proton [cytosol]

89. beta-glucuronidase reaction product export 4-Hydroxydiclofenac, periplasmatic (4OH_DCFtepp)
   4-Hydroxydiclofenac [cytosol] => 4-Hydroxydiclofenac [periplasm]

90. 4-Hydroxydiclofenac diffusion extracellular to periplasm (4OH_DCFtex)
   4-Hydroxydiclofenac [extracellular space] <=> 4-Hydroxydiclofenac [periplasm]

91. 4-Hydroxybenzyl Ketoprofen Glucuronide diffusion extracellular to periplasm (4OH_KP_GLCtex)
   4-Hydroxybenzyl Ketoprofen Glucuronide [extracellular space] <=> 4-Hydroxybenzyl Ketoprofen Glucuronide [periplasm]

92. Glucuronate transport in via proton symport 4-Hydroxybenzyl Ketoprofen Glucuronide, periplasmatic (4OH_KP_GLCt2pp)
   4-Hydroxybenzyl Ketoprofen Glucuronide [periplasm] + proton [periplasm] => 4-Hydroxybenzyl Ketoprofen Glucuronide [cytosol] + proton [cytosol]

93. beta-glucuronidase reaction product export 4-Hydroxybenzyl Ketoprofen, periplasmatic (4OH_KPtepp)
   4-Hydroxybenzyl Ketoprofen [cytosol] => 4-Hydroxybenzyl Ketoprofen [periplasm]

94. 4-Hydroxybenzyl Ketoprofen diffusion extracellular to periplasm (4OH_KPtex)
   4-Hydroxybenzyl Ketoprofen [extracellular space] <=> 4-Hydroxybenzyl Ketoprofen [periplasm]

95. 4-Hydroxy Levamisole Glucuronide diffusion extracellular to periplasm (4OH_LEVOLE_GLCtex)
   4-Hydroxy Levamisole Glucuronide [extracellular space] <=> 4-Hydroxy Levamisole Glucuronide [periplasm]

96. Glucuronate transport in via proton symport 4-Hydroxy Levamisole Glucuronide, periplasmatic (4OH_LEVOLE_GLCt2pp)
   4-Hydroxy Levamisole Glucuronide [periplasm] + proton [periplasm] => 4-Hydroxy Levamisole Glucuronide [cytosol] + proton [cytosol]

97. beta-glucuronidase reaction product export 4-Hydroxy Levamisole (M1), periplasmatic (4OH_LEVOLEtepp)
   4-Hydroxy Levamisole (M1) [cytosol] => 4-Hydroxy Levamisole (M1) [periplasm]

98. 4-Hydroxy Levamisole (M1) diffusion extracellular to periplasm (4OH_LEVOLEtex)
   4-Hydroxy Levamisole (M1) [extracellular space] <=> 4-Hydroxy Levamisole (M1) [periplasm]

99. 4-Hydroxymethamphetamine Glucuronide diffusion extracellular to periplasm (4OH_METH_GLCtex)
   4-Hydroxymethamphetamine Glucuronide [extracellular space] <=> 4-Hydroxymethamphetamine Glucuronide [periplasm]

100. Glucuronate transport in via proton symport 4-Hydroxymethamphetamine Glucuronide, periplasmatic (4OH_METH_GLCt2pp)
   4-Hydroxymethamphetamine Glucuronide [periplasm] + proton [periplasm] => 4-Hydroxymethamphetamine Glucuronide [cytosol] + proton [cytosol]

101. beta-glucuronidase reaction product export 4-Hydroxymethamphetamine, periplasmatic (4OH_METHtepp)
   4-Hydroxymethamphetamine [cytosol] => 4-Hydroxymethamphetamine [periplasm]

102. 4-Hydroxymethamphetamine diffusion extracellular to periplasm (4OH_METHtex)
   4-Hydroxymethamphetamine [extracellular space] <=> 4-Hydroxymethamphetamine [periplasm]

103. 4-Hydroxypropranolol Glucuronide diffusion extracellular to periplasm (4OH_PROPL_GLCtex)
   4-Hydroxypropranolol Glucuronide [extracellular space] <=> 4-Hydroxypropranolol Glucuronide [periplasm]

104. Glucuronate transport in via proton symport 4-Hydroxypropranolol Glucuronide, periplasmatic (4OH_PROPL_GLCt2pp)
   4-Hydroxypropranolol Glucuronide [periplasm] + proton [periplasm] => 4-Hydroxypropranolol Glucuronide [cytosol] + proton [cytosol]

105. beta-glucuronidase reaction product export 4-Hydroxypropanolol, periplasmatic (4OH_PROPLtepp)
   4-Hydroxypropanolol [cytosol] => 4-Hydroxypropanolol [periplasm]

106. 4-Hydroxypropanolol diffusion extracellular to periplasm (4OH_PROPLtex)
   4-Hydroxypropanolol [extracellular space] <=> 4-Hydroxypropanolol [periplasm]

107. 4-Hydroxy Triazolam Glucuronide diffusion extracellular to periplasm (4OH_TRZ_GLCtex)
   4-Hydroxy Triazolam Glucuronide [extracellular space] <=> 4-Hydroxy Triazolam Glucuronide [periplasm]

108. Glucuronate transport in via proton symport 4-Hydroxy Triazolam Glucuronide, periplasmatic (4OH_TRZ_GLCt2pp)
   4-Hydroxy Triazolam Glucuronide [periplasm] + proton [periplasm] => 4-Hydroxy Triazolam Glucuronide [cytosol] + proton [cytosol]

109. beta-glucuronidase reaction product export 4-Hydroxytriazolam, periplasmatic (4OH_TRZtepp)
   4-Hydroxytriazolam [cytosol] => 4-Hydroxytriazolam [periplasm]

110. 4-Hydroxytriazolam diffusion extracellular to periplasm (4OH_TRZtex)
   4-Hydroxytriazolam [extracellular space] <=> 4-Hydroxytriazolam [periplasm]

111. 4-Hydroxyvoriconazole Glucuronide diffusion extracellular to periplasm (4OH_VCZ_GLCtex)
   4-Hydroxyvoriconazole Glucuronide [extracellular space] <=> 4-Hydroxyvoriconazole Glucuronide [periplasm]

112. Glucuronate transport in via proton symport 4-Hydroxyvoriconazole Glucuronide, periplasmatic (4OH_VCZ_GLCt2pp)
   4-Hydroxyvoriconazole Glucuronide [periplasm] + proton [periplasm] => 4-Hydroxyvoriconazole Glucuronide [cytosol] + proton [cytosol]

113. beta-glucuronidase reaction product export 4-Hydroxyvoriconazole, periplasmatic (4OH_VCZtepp)
   4-Hydroxyvoriconazole [cytosol] => 4-Hydroxyvoriconazole [periplasm]

114. 4-Hydroxyvoriconazole diffusion extracellular to periplasm (4OH_VCZtex)
   4-Hydroxyvoriconazole [extracellular space] <=> 4-Hydroxyvoriconazole [periplasm]

115. 5-Fluorouracil diffusion extracellular to periplasm (5FURAtex)
   5-Fluorouracil [extracellular space] <=> 5-Fluorouracil [periplasm]

116. 5-Fluorouracil transport via Faciliated Diffusion, periplasmatic (5FURAtpp)
   5-Fluorouracil [periplasm] <=> 5-Fluorouracil [cytosol]

117. 5-Methyltetrahydrofolate diffusion extracellular to periplasm (5MTHFtex)
   5-Methyltetrahydrofolate [extracellular space] <=> 5-Methyltetrahydrofolate [periplasm]

118. 5-hydroxy-fluvastatin-glucuronide diffusion extracellular to periplasm (5OHFVSGLUtex)
   5-hydroxy-fluvastatin-glucuronide [extracellular space] <=> 5-hydroxy-fluvastatin-glucuronide [periplasm]

119. Glucuronate transport in via proton symport 5-hydroxy-fluvastatin-glucuronide, periplasmatic (5OHFVSGLUt2pp)
   5-hydroxy-fluvastatin-glucuronide [periplasm] + proton [periplasm] => 5-hydroxy-fluvastatin-glucuronide [cytosol] + proton [cytosol]

120. beta-glucuronidase reaction product export 5-hydroxy-fluvastatin, periplasmatic (5OHFVStepp)
   5-hydroxy-fluvastatin [cytosol] => 5-hydroxy-fluvastatin [periplasm]

121. 5-hydroxy-fluvastatin diffusion extracellular to periplasm (5OHFVStex)
   5-hydroxy-fluvastatin [extracellular space] <=> 5-hydroxy-fluvastatin [periplasm]

122. 5-Hydroxy-Sulfapyridine-O-Glucuronide diffusion extracellular to periplasm (5OH_SULFP_GLCtex)
   5-Hydroxy-Sulfapyridine-O-Glucuronide [extracellular space] <=> 5-Hydroxy-Sulfapyridine-O-Glucuronide [periplasm]

123. Glucuronate transport in via proton symport 5-Hydroxy-Sulfapyridine-O-Glucuronide, periplasmatic (5OH_SULFP_GLCt2pp)
   5-Hydroxy-Sulfapyridine-O-Glucuronide [periplasm] + proton [periplasm] => 5-Hydroxy-Sulfapyridine-O-Glucuronide [cytosol] + proton [cytosol]

124. beta-glucuronidase reaction product export 5-Hydroxy-Sulfapyridine, periplasmatic (5OH_SULFPtepp)
   5-Hydroxy-Sulfapyridine [cytosol] => 5-Hydroxy-Sulfapyridine [periplasm]

125. 5-Hydroxy-Sulfapyridine diffusion extracellular to periplasm (5OH_SULFPtex)
   5-Hydroxy-Sulfapyridine [extracellular space] <=> 5-Hydroxy-Sulfapyridine [periplasm]

126. 6-beta-OH-gliclazide-glucuronide diffusion extracellular to periplasm (6BHGLZGLCtex)
   6-beta-OH-gliclazide-glucuronide [extracellular space] <=> 6-beta-OH-gliclazide-glucuronide [periplasm]

127. Glucuronate transport in via proton symport 6-beta-OH-gliclazide-glucuronide, periplasmatic (6BHGLZGLCt2pp)
   6-beta-OH-gliclazide-glucuronide [periplasm] + proton [periplasm] => 6-beta-OH-gliclazide-glucuronide [cytosol] + proton [cytosol]

128. beta-glucuronidase reaction product export 6-beta-OH-gliclazide, periplasmatic (6BHGLZtepp)
   6-beta-OH-gliclazide [cytosol] => 6-beta-OH-gliclazide [periplasm]

129. 6-beta-OH-gliclazide diffusion extracellular to periplasm (6BHGLZtex)
   6-beta-OH-gliclazide [extracellular space] <=> 6-beta-OH-gliclazide [periplasm]

130. 6-hydroxy-fluvastatin-glucuronide diffusion extracellular to periplasm (6OHFVSGLUtex)
   6-hydroxy-fluvastatin-glucuronide [extracellular space] <=> 6-hydroxy-fluvastatin-glucuronide [periplasm]

131. Glucuronate transport in via proton symport 6-hydroxy-fluvastatin-glucuronide, periplasmatic (6OHFVSGLUt2pp)
   6-hydroxy-fluvastatin-glucuronide [periplasm] + proton [periplasm] => 6-hydroxy-fluvastatin-glucuronide [cytosol] + proton [cytosol]

132. beta-glucuronidase reaction product export 6-hydroxy-fluvastatin, periplasmatic (6OHFVStepp)
   6-hydroxy-fluvastatin [cytosol] => 6-hydroxy-fluvastatin [periplasm]

133. 6-hydroxy-fluvastatin diffusion extracellular to periplasm (6OHFVStex)
   6-hydroxy-fluvastatin [extracellular space] <=> 6-hydroxy-fluvastatin [periplasm]

134. 7-Aminoclonazepam diffusion extracellular to periplasm (7A_CZPtex)
   7-Aminoclonazepam [extracellular space] <=> 7-Aminoclonazepam [periplasm]

135. 7-beta-OH-gliclazide-glucuronide diffusion extracellular to periplasm (7BHGLZGLCtex)
   7-beta-OH-gliclazide-glucuronide [extracellular space] <=> 7-beta-OH-gliclazide-glucuronide [periplasm]

136. Glucuronate transport in via proton symport (in),7-beta-OH-gliclazide-glucuronide, periplasmatic (7BHGLZGLCt2pp)
   7-beta-OH-gliclazide-glucuronide [periplasm] + proton [periplasm] => 7-beta-OH-gliclazide-glucuronide [cytosol] + proton [cytosol]

137. beta-glucuronidase reaction product export,7-beta-OH-gliclazide, periplasmatic (7BHGLZtepp)
   7-beta-OH-gliclazide [cytosol] => 7-beta-OH-gliclazide [periplasm]

138. 7-beta-OH-gliclazide diffusion extracellular to periplasm (7BHGLZtex)
   7-beta-OH-gliclazide [extracellular space] <=> 7-beta-OH-gliclazide [periplasm]

139. 7-Dehydrochenodeoxycholate diffusion extracellular to periplasm (7DHCDCHOLtex)
   7-Dehydrochenodeoxycholate [extracellular space] <=> 7-Dehydrochenodeoxycholate [periplasm]

140. 3alpha,12alpha-Dihydroxy-7-oxo-5beta-cholanate diffusion extracellular to periplasm (7OCHOLATEtex)
   3alpha,12alpha-Dihydroxy-7-oxo-5beta-cholanate [extracellular space] <=> 3alpha,12alpha-Dihydroxy-7-oxo-5beta-cholanate [periplasm]

141. Bile acid transport, 7-Dehydrocholate, periplasmatic (BIACt4pp)
   3alpha,12alpha-Dihydroxy-7-oxo-5beta-cholanate [periplasm] + proton [periplasm] <=> 3alpha,12alpha-Dihydroxy-7-oxo-5beta-cholanate [cytosol] + proton [cytosol]

142. 7-hydroxy-Efavirenz Glucuronide diffusion extracellular to periplasm (7OH_EFV_GLCtex)
   7-hydroxy-Efavirenz Glucuronide [extracellular space] <=> 7-hydroxy-Efavirenz Glucuronide [periplasm]

143. Glucuronate transport in via proton symport 7-hydroxy-Efavirenz Glucuronide, periplasmatic (7OH_EFV_GLCt2pp)
   7-hydroxy-Efavirenz Glucuronide [periplasm] + proton [periplasm] => 7-hydroxy-Efavirenz Glucuronide [cytosol] + proton [cytosol]

144. beta-glucuronidase reaction product export 7-hydroxy-Efavirenz, periplasmatic (7OH_EFVtepp)
   7-hydroxy-Efavirenz [cytosol] => 7-hydroxy-Efavirenz [periplasm]

145. 7-hydroxy-Efavirenz diffusion extracellular to periplasm (7OH_EFVtex)
   7-hydroxy-Efavirenz [extracellular space] <=> 7-hydroxy-Efavirenz [periplasm]

146. 8,14-Dihydroxyefavirenz Glucuronide diffusion extracellular to periplasm (814DIOH_EFV_GLCtex)
   8,14-Dihydroxyefavirenz Glucuronide [extracellular space] <=> 8,14-Dihydroxyefavirenz Glucuronide [periplasm]

147. Glucuronate transport in via proton symport 8 14-Dihydroxyefavirenz Glucuronide, periplasmatic (814DIOH_EFV_GLCt2pp)
   8,14-Dihydroxyefavirenz Glucuronide [periplasm] + proton [periplasm] => 8,14-Dihydroxyefavirenz Glucuronide [cytosol] + proton [cytosol]

148. beta-glucuronidase reaction product export 8 14-Dihydroxyefavirenz, periplasmatic (814DIOH_EFVtepp)
   8,14-Dihydroxyefavirenz [cytosol] => 8,14-Dihydroxyefavirenz [periplasm]

149. 8,14-Dihydroxyefavirenz diffusion extracellular to periplasm (814DIOH_EFVtex)
   8,14-Dihydroxyefavirenz [extracellular space] <=> 8,14-Dihydroxyefavirenz [periplasm]

150. 8-hydroxy-Efavirenz Glucuronide diffusion extracellular to periplasm (8OH_EFV_GLCtex)
   8-hydroxy-Efavirenz Glucuronide [extracellular space] <=> 8-hydroxy-Efavirenz Glucuronide [periplasm]

151. Glucuronate transport in via proton symport 8-hydroxy-Efavirenz Glucuronide, periplasmatic (8OH_EFV_GLCt2pp)
   8-hydroxy-Efavirenz Glucuronide [periplasm] + proton [periplasm] => 8-hydroxy-Efavirenz Glucuronide [cytosol] + proton [cytosol]

152. beta-glucuronidase reaction product export 8-hydroxy-Efavirenz, periplasmatic (8OH_EFVtepp)
   8-hydroxy-Efavirenz [cytosol] => 8-hydroxy-Efavirenz [periplasm]

153. 8-hydroxy-Efavirenz diffusion extracellular to periplasm (8OH_EFVtex)
   8-hydroxy-Efavirenz [extracellular space] <=> 8-hydroxy-Efavirenz [periplasm]

154. acetaldehyde diffusion extracellular to periplasm (ACALDtex)
   Acetaldehyde [extracellular space] <=> Acetaldehyde [periplasm]

155. Acetaldehyde Reversible Transport, periplasmatic (ACALDtpp)
   Acetaldehyde [periplasm] <=> Acetaldehyde [cytosol]

156. N-acetyl-D-glucosamine diffusion extracellular to periplasm (ACGAMtex)
   N-acetyl-D-glucosamine [extracellular space] <=> N-acetyl-D-glucosamine [periplasm]

157. N-Acetyl-D-glucosamine transport via PEP:Pyr PTS, periplasmatic (ACGAptspp)
   N-acetyl-D-glucosamine [periplasm] + Phosphoenolpyruvate [cytosol] => N-acetyl-D-glucosamine 6-phosphate(2-) [cytosol] + Pyruvate [cytosol]

158. Acetaminophen glucuronide diffusion extracellular to periplasm (ACMPGLUtex)
   Acetaminophen glucuronide [extracellular space] <=> Acetaminophen glucuronide [periplasm]

159. Glucuronate transport in via proton symport Acetaminophen glucuronide, periplasmatic (ACMPGLUt2pp)
   Acetaminophen glucuronide [periplasm] + proton [periplasm] => Acetaminophen glucuronide [cytosol] + proton [cytosol]

160. Acetaminophen Glucuronide diffusion extracellular to periplasm (ACMP_GLCtex)
   Acetaminophen Glucuronide [extracellular space] <=> Acetaminophen Glucuronide [periplasm]

161. Glucuronate transport in via proton symport Acetaminophen Glucuronide, periplasmatic (ACMP_GLCt2pp)
   Acetaminophen Glucuronide [periplasm] + proton [periplasm] => Acetaminophen Glucuronide [cytosol] + proton [cytosol]

162. beta-glucuronidase reaction product export Acetaminophen, periplasmatic (ACMPtepp)
   acetaminophen/ paracetamol [cytosol] => acetaminophen/ paracetamol [periplasm]

163. acetaminophen/ paracetamol diffusion extracellular to periplasm (ACMPtex)
   acetaminophen/ paracetamol [extracellular space] <=> acetaminophen/ paracetamol [periplasm]

164. Acetyl 4-Aminobenzoylglycine Glucuronide diffusion extracellular to periplasm (AC_AMN_B_GLY_GLCtex)
   Acetyl 4-Aminobenzoylglycine Glucuronide [extracellular space] <=> Acetyl 4-Aminobenzoylglycine Glucuronide [periplasm]

165. Glucuronate transport in via proton symport Acetyl 4-Aminobenzoylglycine Glucuronide, periplasmatic (AC_AMN_B_GLY_GLCt2pp)
   Acetyl 4-Aminobenzoylglycine Glucuronide [periplasm] + proton [periplasm] => Acetyl 4-Aminobenzoylglycine Glucuronide [cytosol] + proton [cytosol]

166. beta-glucuronidase reaction product export Acetyl 4-Aminobenzoylglycine, periplasmatic (AC_AMN_B_GLYtepp)
   Acetyl 4-Aminobenzoylglycine [cytosol] => Acetyl 4-Aminobenzoylglycine [periplasm]

167. Acetyl 4-Aminobenzoylglycine diffusion extracellular to periplasm (AC_AMN_B_GLYtex)
   Acetyl 4-Aminobenzoylglycine [extracellular space] <=> Acetyl 4-Aminobenzoylglycine [periplasm]

168. acetate diffusion extracellular to periplasm (ACtex)
   Acetate [extracellular space] <=> Acetate [periplasm]

169. acetate transporter, periplasmatic (ACtrpp)
   Acetate [periplasm] <=> Acetate [cytosol]

170. Adenosine diffusion extracellular to periplasm (ADNtex)
   Adenosine [extracellular space] <=> Adenosine [periplasm]

171. Adenosine Transport Cnt3, periplasmatic (ADNCNT3tcpp)
   Adenosine [periplasm] + proton [periplasm] <=> Adenosine [cytosol] + proton [cytosol]

172. Adenosylcobalamin diffusion extracellular to periplasm (ADOCBLtex)
   Adenosylcobalamin [extracellular space] <=> Adenosylcobalamin [periplasm]

173. Adenosylcobalamin transport via ABC system, periplasmatic (ADOCBLabcpp)
   Adenosylcobalamin [periplasm] + ATP [cytosol] + Water [cytosol] => Adenosylcobalamin [cytosol] + ADP [cytosol] + proton [cytosol] + hydrogenphosphate [cytosol]

174. Release of B12 by SIMPle Diffusion, periplasmatic (CBLTDepp)
   Adenosylcobalamin [cytosol] => Adenosylcobalamin [periplasm]

175. 2-Oxoglutarate diffusion extracellular to periplasm (AKGtex)
   2-Oxoglutarate [extracellular space] <=> 2-Oxoglutarate [periplasm]

176. 2-oxoglutarate reversible transport via symport, periplasmatic (AKGt2rpp)
   2-Oxoglutarate [periplasm] + proton [periplasm] <=> 2-Oxoglutarate [cytosol] + proton [cytosol]

177. L-alanyl-L-aspartate diffusion extracellular to periplasm (ALAASPtex)
   L-alanyl-L-aspartate [extracellular space] <=> L-alanyl-L-aspartate [periplasm]